Cardiolipin Biosynthesis CL(i-12:0/i-19:0/a-21:0/i-16:0)[rac] (SMP0470799)

Organism: Homo sapiens
Category: Metabolite Pathway / Metabolic

Summary
Cardiolipin (CL) is an important component of the inner mitochondrial membrane where it constitutes about 20% of the total lipid composition. It is essential for the optimal function of numerous enzymes that are involved in mitochondrial energy metabolism (Wikipedia). Cardiolipin biosynthesis occurs mainly in the mitochondria, but there also exists an alternative synthesis route for CDP-diacylglycerol that takes place in the endoplasmic reticulum. This second route may supplement this pathway. All membrane-localized enzymes are coloured dark green in the image. First, dihydroxyacetone phosphate (or glycerone phosphate) from glycolysis is used by the cytosolic enzyme glycerol-3-phosphate dehydrogenase [NAD(+)] to synthesize sn-glycerol 3-phosphate. Second, the mitochondrial outer membrane enzyme glycerol-3-phosphate acyltransferase esterifies an acyl-group to the sn-1 position of sn-glycerol 3-phosphate to form 1-acyl-sn-glycerol 3-phosphate (lysophosphatidic acid or LPA). Third, the enzyme 1-acyl-sn-glycerol-3-phosphate acyltransferase converts LPA into phosphatidic acid (PA or 1,2-diacyl-sn-glycerol 3-phosphate) by esterifying an acyl-group to the sn-2 position of the glycerol backbone. PA is then transferred to the inner mitochondrial membrane to continue cardiolipin synthesis. Fourth, magnesium-dependent phosphatidate cytidylyltransferase catalyzes the conversion of PA into CDP-diacylglycerol. Fifth, CDP-diacylglycerol--glycerol-3-phosphate 3-phosphatidyltransferase synthesizes phosphatidylglycerophosphate (PGP). Sixth, phosphatidylglycerophosphatase and protein-tyrosine phosphatase dephosphorylates PGP to form phosphatidylglycerol (PG). Last, cardiolipin synthase catalyzes the synthesis of cardiolipin by transferring a phosphatidyl group from a second CDP-diacylglycerol to PG. It requires a divalent metal cation cofactor.

References
PMID 16678169, PMID 21173190, PMID 22409430, PMID 16460752, PMID 24549054, PMID 7772607, PMID 14702039, PMID 17974005